OptFlux repository model iMLTC806cdf: Reactions with no subsystem
Organism: Clostridioides difficile 630
128 reactions.

1. CD0043, CD0042, CD0041
   CD0043 + CD0042 + CD0041 -> CD0043:CD0042:CD0041  (cytosol)

2. CD0118, CD2199, CD2198
   CD0118 + CD2199 + CD2198 -> CD0118:CD2199:CD2198  (cytosol)

3. CD0135, CD0136, CD0137
   CD0135 + CD0136 + CD0137 -> CD0135:CD0136:CD0137  (cytosol)

4. CD0206, CD0207, CD0208
   CD0206 + CD0207 + CD0208 -> CD0206:CD0207:CD0208  (cytosol)

5. CD0284, CD0285
   CD0284 + CD0285 -> CD0284:CD0285  (cytosol)

6. CD0286, CD0287, CD0288, CD0289
   CD0286 + CD0287 + CD0288 + CD0289 -> CD0286:CD0287:CD0288:CD0289  (cytosol)

7. CD0431, CD0430
   CD0431 + CD0430 -> CD0431:CD0430  (cytosol)

8. CD0491, CD0492, CD0493, CD0494
   CD0491 + CD0492 + CD0493 + CD0494 -> CD0491:CD0492:CD0493:CD0494  (cytosol)

9. CD0723, acoA, acoB
   CD0723 + acoA + acoB -> CD0723:acoA:acoB  (cytosol)

10. CD0723, acoL
   CD0723 + acoL -> CD0723:acoL  (cytosol)

11. CD0728, CD0725, CD0727, CD0717, CD0724
   CD0728 + CD0725 + CD0727 + CD0717 + CD0724 -> CD0728:CD0725:CD0727:CD0717:CD0724  (cytosol)

12. CD0728, CD0726, CD0727, CD0717, CD0724
   CD0728 + CD0726 + CD0727 + CD0717 + CD0724 -> CD0728:CD0726:CD0727:CD0717:CD0724  (cytosol)

13. CD0863, CD0862, CD0861
   CD0863 + CD0862 + CD0861 -> CD0863:CD0862:CD0861  (cytosol)

14. CD1000, CD1001, CD0999
   CD1000 + CD1001 + CD0999 -> CD1000:CD1001:CD0999  (cytosol)

15. CD1074, CD1076, CD1077, CD1078
   CD1074 + CD1076 + CD1077 + CD1078 -> CD1074:CD1076:CD1077:CD1078  (cytosol)

16. CD1083, CD2280, CD2282
   CD1083 + CD2280 + CD2282 -> CD1083:CD2280:CD2282  (cytosol)

17. CD1386, CD1387
   CD1386 + CD1387 -> CD1386:CD1387  (cytosol)

18. CD1587, CD1588, CD1589
   CD1587 + CD1588 + CD1589 -> CD1587:CD1588:CD1589  (cytosol)

19. CD1904, CD2989, CD2990
   CD1904 + CD2989 + CD2990 -> CD1904:CD2989:CD2990  (cytosol)

20. CD1979, CD1978, CD1980
   CD1979 + CD1978 + CD1980 -> CD1979:CD1978:CD1980  (cytosol)

21. CD2077, pyrK
   CD2077 + pyrK -> CD2077:pyrK  (cytosol)

22. CD2087, pucC1, xdhC1, xdhD
   CD2087 + pucC1 + xdhC1 + xdhD -> CD2087:pucC1:xdhC1:xdhD  (cytosol)

23. CD2087, pucC1, xdhC2, xdhD
   CD2087 + pucC1 + xdhC2 + xdhD -> CD2087:pucC1:xdhC2:xdhD  (cytosol)

24. CD2087, pucC1, xdhC3, xdhD
   CD2087 + pucC1 + xdhC3 + xdhD -> CD2087:pucC1:xdhC3:xdhD  (cytosol)

25. CD2087, pucC2, xdhC1, xdhD
   CD2087 + pucC2 + xdhC1 + xdhD -> CD2087:pucC2:xdhC1:xdhD  (cytosol)

26. CD2087, pucC2, xdhC2, xdhD
   CD2087 + pucC2 + xdhC2 + xdhD -> CD2087:pucC2:xdhC2:xdhD  (cytosol)

27. CD2087, pucC2, xdhC3, xdhD
   CD2087 + pucC2 + xdhC3 + xdhD -> CD2087:pucC2:xdhC3:xdhD  (cytosol)

28. CD2087, xdhB, xdhC1, xdhD
   CD2087 + xdhB + xdhC1 + xdhD -> CD2087:xdhB:xdhC1:xdhD  (cytosol)

29. CD2087, xdhB, xdhC2, xdhD
   CD2087 + xdhB + xdhC2 + xdhD -> CD2087:xdhB:xdhC2:xdhD  (cytosol)

30. CD2087, xdhB, xdhC3, xdhD
   CD2087 + xdhB + xdhC3 + xdhD -> CD2087:xdhB:xdhC3:xdhD  (cytosol)

31. CD2327, CD2326, CD2325
   CD2327 + CD2326 + CD2325 -> CD2327:CD2326:CD2325  (cytosol)

32. CD2332, CD2334
   CD2332 + CD2334 -> CD2332:CD2334  (cytosol)

33. CD2512, CD2510
   CD2512 + CD2510 -> CD2512:CD2510  (cytosol)

34. CD2566, CD2567, CD2568
   CD2566 + CD2567 + CD2568 -> CD2566:CD2567:CD2568  (cytosol)

35. CD2875, CD2876, CD2878
   CD2875 + CD2876 + CD2878 -> CD2875:CD2876:CD2878  (cytosol)

36. CD2975, CD2877, CD2878
   CD2975 + CD2877 + CD2878 -> CD2975:CD2877:CD2878  (cytosol)

37. CD3015, CD3014, CD3013
   CD3015 + CD3014 + CD3013 -> CD3015:CD3014:CD3013  (cytosol)

38. CD3027, CD3030
   CD3027 + CD3030 -> CD3027:CD3030  (cytosol)

39. CD3030, CD3027
   CD3030 + CD3027 -> CD3030:CD3027  (cytosol)

40. CD3058, CD3061
   CD3058 + CD3061 -> CD3058:CD3061  (cytosol)

41. CD3080, CD3049, CD3048
   CD3080 + CD3049 + CD3048 -> CD3080:CD3049:CD3048  (cytosol)

42. CD3080, CD3081, CD3082
   CD3080 + CD3081 + CD3082 -> CD3080:CD3081:CD3082  (cytosol)

43. CD3101, CD3103
   CD3101 + CD3103 -> CD3101:CD3103  (cytosol)

44. CD3179, pyrK
   CD3179 + pyrK -> CD3179:pyrK  (cytosol)

45. CD3278, CD3279, CD3277, CD3276
   CD3278 + CD3279 + CD3277 + CD3276 -> CD3278:CD3279:CD3277:CD3276  (cytosol)

46. CD3417, CD3416, CD3415, CD3414
   CD3417 + CD3416 + CD3415 + CD3414 -> CD3417:CD3416:CD3415:CD3414  (cytosol)

47. CD3445, CD3444, CD3443
   CD3445 + CD3444 + CD3443 -> CD3445:CD3444:CD3443  (cytosol)

48. CD3629, CD3630
   CD3629 + CD3630 -> CD3629:CD3630  (cytosol)

49. accA, accD, accB, accC
   accA + accD + accB + accC -> accA:accD:accB:accC  (cytosol)

50. asrA, asrB, asrC
   asrA + asrB + asrC -> asrA:asrB:asrC  (cytosol)

51. atpA, atpB, atpF, atpH, atpG, atpD, atpC, atpI, atpZ
   atpA + atpB + atpF + atpH + atpG + atpD + atpC + atpI + atpZ -> atpA:atpB:atpF:atpH:atpG:atpD:atpC:atpI:atpZ  (cytosol)

52. atpA, atpB, atpF, atpH, atpG, atpD, atpE, atpI, atpZ
   atpA + atpB + atpF + atpH + atpG + atpD + atpE + atpI + atpZ -> atpA:atpB:atpF:atpH:atpG:atpD:atpE:atpI:atpZ  (cytosol)

53. carB1, carB2, carA
   carB1 + carB2 + carA -> carB1:carB2:carA  (cytosol)

54. carB1, carB2, pyrAA2
   carB1 + carB2 + pyrAA2 -> carB1:carB2:pyrAA2  (cytosol)

55. carB, carA
   carB + carA -> carB:carA  (cytosol)

56. carB, pyrAA2
   carB + pyrAA2 -> carB:pyrAA2  (cytosol)

57. cbiO2, cbiO1, cbiQ, cbiN, cbiM
   cbiO2 + cbiO1 + cbiQ + cbiN + cbiM -> cbiO2:cbiO1:cbiQ:cbiN:cbiM  (cytosol)

58. cbiO, CD0326, cbiN, cbiM
   cbiO + CD0326 + cbiN + cbiM -> cbiO:CD0326:cbiN:cbiM  (cytosol)

59. celC, celB, celA
   celC + celB + celA -> celC:celB:celA  (cytosol)

60. crt1, CD0803, hbd, thlA2
   crt1 + CD0803 + hbd + thlA2 -> crt1:CD0803:hbd:thlA2  (cytosol)

61. eutA, eutB, eutC
   eutA + eutB + eutC -> eutA:eutB:eutC  (cytosol)

62. eutB, eutC
   eutB + eutC -> eutB:eutC  (cytosol)

63. fabH, fabF, CD2577, fabZ
   fabH + fabF + CD2577 + fabZ -> fabH:fabF:CD2577:fabZ  (cytosol)

64. fabH, fabF, fabG, fabZ
   fabH + fabF + fabG + fabZ -> fabH:fabF:fabG:fabZ  (cytosol)

65. fumA, fumB
   fumA + fumB -> fumA:fumB  (cytosol)

66. gcvTPA, gcvH
   gcvTPA + gcvH -> gcvTPA:gcvH  (cytosol)

67. gcvTPA, gcvPB
   gcvTPA + gcvPB -> gcvTPA:gcvPB  (cytosol)

68. grdA, grdE, grdD
   grdA + grdE + grdD -> grdA:grdE:grdD  (cytosol)

69. grdB, grdC, grdX
   grdB + grdC + grdX -> grdB:grdC:grdX  (cytosol)

70. grdC, grdB, grdX
   grdC + grdB + grdX -> grdC:grdB:grdX  (cytosol)

71. grdD, grdA, grdX
   grdD + grdA + grdX -> grdD:grdA:grdX  (cytosol)

72. gutA, srlEa, srlEb, srlB
   gutA + srlEa + srlEb + srlB -> gutA:srlEa:srlEb:srlB  (cytosol)

73. hadI, hadB, hadC
   hadI + hadB + hadC -> hadI:hadB:hadC  (cytosol)

74. hisH, hisF
   hisH + hisF -> hisH:hisF  (cytosol)

75. hisZ, hisG
   hisZ + hisG -> hisZ:hisG  (cytosol)

76. hpdC, hpdB, hpdA
   hpdC + hpdB + hpdA -> hpdC:hpdB:hpdA  (cytosol)

77. hymA, hymB, CD3407
   hymA + hymB + CD3407 -> hymA:hymB:CD3407  (cytosol)

78. kdpA, kdpB, kdpC
   kdpA + kdpB + kdpC -> kdpA:kdpB:kdpC  (cytosol)

79. leuC, leuD
   leuC + leuD -> leuC:leuD  (cytosol)

80. metN, metI, metQ, CD1653
   metN + metI + metQ + CD1653 -> metN:metI:metQ:CD1653  (cytosol)

81. nrdE, nrdF
   nrdE + nrdF -> nrdE:nrdF  (cytosol)

82. ntpD, ntpB, ntpA, ntpC, ntpE, ntpF, ntpK
   ntpD + ntpB + ntpA + ntpC + ntpE + ntpF + ntpK -> ntpD:ntpB:ntpA:ntpC:ntpE:ntpF:ntpK  (cytosol)

83. opuCA, opuCC, CD3215
   opuCA + opuCC + CD3215 -> opuCA:opuCC:CD3215  (cytosol)

84. oraS, oraE
   oraS + oraE -> oraS:oraE  (cytosol)

85. ortA, ortB
   ortA + ortB -> ortA:ortB  (cytosol)

86. pabA, pabB
   pabA + pabB -> pabA:pabB  (cytosol)

87. potA, potC, potB, potD
   potA + potC + potB + potD -> potA:potC:potB:potD  (cytosol)

88. prdA, prdB
   prdA + prdB -> prdA:prdB  (cytosol)

89. prdF, prdE, prdD
   prdF + prdE + prdD -> prdF:prdE:prdD  (cytosol)

90. ptsG-A, ptsG-BC
   ptsG-A + ptsG-BC -> ptsG-A:ptsG-BC  (cytosol)

91. pyrD, pyrK
   pyrD + pyrK -> pyrD:pyrK  (cytosol)

92. pyrK, CD2077
   pyrK + CD2077 -> pyrK:CD2077  (cytosol)

93. pyrK, CD3179
   pyrK + CD3179 -> pyrK:CD3179  (cytosol)

94. rbsA, rbsC, rbsB
   rbsA + rbsC + rbsB -> rbsA:rbsC:rbsB  (cytosol)

95. ribH, ribE
   ribH + ribE -> ribH:ribE  (cytosol)

96. rpiB1, rpiB2
   rpiB1 + rpiB2 -> rpiB1:rpiB2  (cytosol)

97. scoA, scoB
   scoA + scoB -> scoA:scoB  (cytosol)

98. srlA, srlEa, srlEb, srlB
   srlA + srlEa + srlEb + srlB -> srlA:srlEa:srlEb:srlB  (cytosol)

99. thiF, thiS, thiG, CD2156, thiI
   thiF + thiS + thiG + CD2156 + thiI -> thiF:thiS:thiG:CD2156:thiI  (cytosol)

100. thiF, thiS, thiG, thiH, thiI
   thiF + thiS + thiG + thiH + thiI -> thiF:thiS:thiG:thiH:thiI  (cytosol)

101. xdhA1, pucC1, xdhC1, xdhD
   xdhA1 + pucC1 + xdhC1 + xdhD -> xdhA1:pucC1:xdhC1:xdhD  (cytosol)

102. xdhA1, pucC1, xdhC2, xdhD
   xdhA1 + pucC1 + xdhC2 + xdhD -> xdhA1:pucC1:xdhC2:xdhD  (cytosol)

103. xdhA1, pucC1, xdhC3, xdhD
   xdhA1 + pucC1 + xdhC3 + xdhD -> xdhA1:pucC1:xdhC3:xdhD  (cytosol)

104. xdhA1, pucC2, xdhC1, xdhD
   xdhA1 + pucC2 + xdhC1 + xdhD -> xdhA1:pucC2:xdhC1:xdhD  (cytosol)

105. xdhA1, pucC2, xdhC2, xdhD
   xdhA1 + pucC2 + xdhC2 + xdhD -> xdhA1:pucC2:xdhC2:xdhD  (cytosol)

106. xdhA1, pucC2, xdhC3, xdhD
   xdhA1 + pucC2 + xdhC3 + xdhD -> xdhA1:pucC2:xdhC3:xdhD  (cytosol)

107. xdhA1, xdhB, xdhC1, xdhD
   xdhA1 + xdhB + xdhC1 + xdhD -> xdhA1:xdhB:xdhC1:xdhD  (cytosol)

108. xdhA1, xdhB, xdhC2, xdhD
   xdhA1 + xdhB + xdhC2 + xdhD -> xdhA1:xdhB:xdhC2:xdhD  (cytosol)

109. xdhA1, xdhB, xdhC3, xdhD
   xdhA1 + xdhB + xdhC3 + xdhD -> xdhA1:xdhB:xdhC3:xdhD  (cytosol)

110. xdhA2, pucC1, xdhC1, xdhD
   xdhA2 + pucC1 + xdhC1 + xdhD -> xdhA2:pucC1:xdhC1:xdhD  (cytosol)

111. xdhA2, pucC1, xdhC2, xdhD
   xdhA2 + pucC1 + xdhC2 + xdhD -> xdhA2:pucC1:xdhC2:xdhD  (cytosol)

112. xdhA2, pucC1, xdhC3, xdhD
   xdhA2 + pucC1 + xdhC3 + xdhD -> xdhA2:pucC1:xdhC3:xdhD  (cytosol)

113. xdhA2, pucC2, xdhC1, xdhD
   xdhA2 + pucC2 + xdhC1 + xdhD -> xdhA2:pucC2:xdhC1:xdhD  (cytosol)

114. xdhA2, pucC2, xdhC2, xdhD
   xdhA2 + pucC2 + xdhC2 + xdhD -> xdhA2:pucC2:xdhC2:xdhD  (cytosol)

115. xdhA2, pucC2, xdhC3, xdhD
   xdhA2 + pucC2 + xdhC3 + xdhD -> xdhA2:pucC2:xdhC3:xdhD  (cytosol)

116. xdhA2, xdhB, xdhC1, xdhD
   xdhA2 + xdhB + xdhC1 + xdhD -> xdhA2:xdhB:xdhC1:xdhD  (cytosol)

117. xdhA2, xdhB, xdhC2, xdhD
   xdhA2 + xdhB + xdhC2 + xdhD -> xdhA2:xdhB:xdhC2:xdhD  (cytosol)

118. xdhA2, xdhB, xdhC3, xdhD
   xdhA2 + xdhB + xdhC3 + xdhD -> xdhA2:xdhB:xdhC3:xdhD  (cytosol)

119. xdhA3, pucC1, xdhC1, xdhD
   xdhA3 + pucC1 + xdhC1 + xdhD -> xdhA3:pucC1:xdhC1:xdhD  (cytosol)

120. xdhA3, pucC1, xdhC2, xdhD
   xdhA3 + pucC1 + xdhC2 + xdhD -> xdhA3:pucC1:xdhC2:xdhD  (cytosol)

121. xdhA3, pucC1, xdhC3, xdhD
   xdhA3 + pucC1 + xdhC3 + xdhD -> xdhA3:pucC1:xdhC3:xdhD  (cytosol)

122. xdhA3, pucC2, xdhC1, xdhD
   xdhA3 + pucC2 + xdhC1 + xdhD -> xdhA3:pucC2:xdhC1:xdhD  (cytosol)

123. xdhA3, pucC2, xdhC2, xdhD
   xdhA3 + pucC2 + xdhC2 + xdhD -> xdhA3:pucC2:xdhC2:xdhD  (cytosol)

124. xdhA3, pucC2, xdhC3, xdhD
   xdhA3 + pucC2 + xdhC3 + xdhD -> xdhA3:pucC2:xdhC3:xdhD  (cytosol)

125. xdhA3, xdhB, xdhC1, xdhD
   xdhA3 + xdhB + xdhC1 + xdhD -> xdhA3:xdhB:xdhC1:xdhD  (cytosol)

126. xdhA3, xdhB, xdhC2, xdhD
   xdhA3 + xdhB + xdhC2 + xdhD -> xdhA3:xdhB:xdhC2:xdhD  (cytosol)

127. xdhA3, xdhB, xdhC3, xdhD
   xdhA3 + xdhB + xdhC3 + xdhD -> xdhA3:xdhB:xdhC3:xdhD  (cytosol)

128. xynA, xynB, xynC, xynD
   xynA + xynB + xynC + xynD -> xynA:xynB:xynC:xynD  (cytosol)